Lactobacillus mucosae LM1 (Tjmoutinho/Lactobacillus), a genome-scale metabolic model of Limosilactobacillus mucosae LM1: subsystems with one or two reactions
The model file names no subsystems; reactions are grouped by the subsystem or pathway that their identifiers have in BiGG, VMH, KEGG or MetaCyc, so a group may be only a fragment of its pathway.

Benzoate degradation
- NADP + (S)-3-Hydroxybutyryl-CoA <-> NADPH + H+ + Acetoacetyl-CoA in the cytosol. (S)-3-Hydroxybutanoyl-CoA:NADP+ oxidoreductase (EC 1.1.1.157), encoded by 1130798_._5_._peg_._843 or 1130798_._5_._peg_._843.
- H+ + 4-Carboxymuconolactone -> CO2 + 3-oxoadipate-enol-lactone in the cytosol. 4-Carboxymuconolactone carboxy-lyase (EC 4.1.1.44), encoded by 1130798_._5_._peg_._637 or 1130798_._5_._peg_._675.

Limonene and pinene degradation
- H2O + NAD + trans-2-Methyl-5-isopropylhexa-2,5-dienal <-> NADH + 2 H+ + trans-2-Methyl-5-isopropylhexa-2,5-dienoic acid in the cytosol. trans-2-Methyl-5-isopropylhexa-2,5-dienal dehydrogenase (EC 1.2.1.-), encoded by 1130798_._5_._peg_._951.
- H2O + NAD + cis-2-Methyl-5-isopropylhexa-2,5-dienal <-> NADH + 2 H+ + cis-2-Methyl-5-isopropylhexa-2,5-dienoic acid in the cytosol. cis-2-Methyl-5-isopropylhexa-2,5-dienal dehydrogenase (EC 1.2.1.-), encoded by 1130798_._5_._peg_._951.

S-adenosyl-L-methionine cycle I
- S-Ribosylhomocysteine -> Homocysteine + 4-5-dihydroxy-2-3-pentanedione in the cytosol. S-ribosylhomocysteine lyase (EC 4.4.1.21), encoded by 1130798_._5_._peg_._2174.

homospermidine biosynthesis
- Putrescine + Spermidine <-> 1,3-Propanediamine + Homospermidine in the cytosol. Spermidine:putrescine 4-aminobutyltransferase (propane-1,3-diamine-forming) (EC 2.5.1.44, 2.5.1.45), encoded by 1130798_._5_._peg_._1191.

(aminomethyl)phosphonate degradation
- H2O + PPi -> 2 Phosphate + H+ in the cytosol. diphosphate phosphohydrolase (EC 3.6.1.1), encoded by 1130798_._5_._peg_._475.

Tropane, piperidine and pyridine alkaloid biosynthesis
- 2 Putrescine <-> NH3 + Homospermidine in the cytosol. Putrescine:putrescine 4-aminobutyltransferase (ammonia-forming) (EC 2.5.1.44), encoded by 1130798_._5_._peg_._1191.

Phosphonate and phosphinate metabolism
- CTP + Ciliatine <-> PPi + H+ + CMPciliatine in the cytosol. CTP:ethanolamine-phosphate cytidylyltransferase (EC 2.7.7.14), encoded by 1130798_._5_._peg_._1257.

Ascorbate and aldarate metabolism
- D-Mucic acid -> H2O + 5-Dehydro-4-deoxy-D-glucarate in the cytosol. galactarate hydro-lyase (5-dehydro-4-deoxy-D-glucarate-forming) (EC 4.2.1.42), encoded by 1130798_._5_._peg_._1147 or 1130798_._5_._peg_._1838.
- Phosphate + H+ + GDP-L-galactose <-> GDP + L-Galactose 1-phosphate in the cytosol. rxn07493 (EC 2.7.7.-, 2.7.7.69), encoded by 1130798_._5_._peg_._925.

2-deoxy-D-glucose 6-phosphate degradation
- NAD + 2-Deoxy-D-gluconate <-> NADH + H+ + 3-Dehydro-2-deoxy-D-gluconate in the cytosol. 2-deoxy-D-gluconate 3-dehydrogenase (EC 1.1.1.125), encoded by 1130798_._5_._peg_._471.

Inositol phosphate metabolism
- H2O + Inositol 1-phosphate -> Phosphate + L-Inositol in the cytosol. 1D-myo-Inositol 1-phosphate phosphohydrolase (EC 3.1.3.25), encoded by 1130798_._5_._peg_._93.
- H2O + Inositol 4-phosphate -> Phosphate + L-Inositol in the cytosol. 1D-myo-Inositol 4-phosphate phosphohydrolase (EC 3.1.3.25), encoded by 1130798_._5_._peg_._93.

pyruvate fermentation to opines
- H2O + NAD + beta-Alanopine <-> NADH + Pyruvate + H+ + beta-Alanine in the cytosol. N-(D-1-carboxyethyl)-beta-alanine:NAD+ oxidoreductase (beta-alanine-forming) (EC 1.5.1.26), encoded by 1130798_._5_._peg_._922.

L-proline biosynthesis II (from arginine)
- H2O + 2 H+ + Citrulline <-> CO2 + NH3 + Ornithine in the cytosol. L-Citrulline N5-carbamoyldihydrolase (EC 3.5.1.20), encoded by 1130798_._5_._peg_._266.

Steroid biosynthesis
- S-Adenosyl-L-methionine + Cycloartenol <-> S-Adenosyl-homocysteine + H+ + 24-Methylenecycloartanol in the cytosol. rxn07312 (EC 2.1.1.41), encoded by 1130798_._5_._peg_._923.
- S-Adenosyl-L-methionine + Zymosterol <-> S-Adenosyl-homocysteine + H+ + Fecosterol in the cytosol. S-Adenosyl-L-methionine:zymosterol C-methyltransferase (EC 2.1.1.41), encoded by 1130798_._5_._peg_._923.

fructan biosynthesis
- 2 Sucrose <-> D-Glucose + 1F-beta-D-Fructosylsucrose in the cytosol. sucrose:sucrose 1'-beta-D-fructosyltransferase (EC 2.4.1.99), encoded by 1130798_._5_._peg_._1394 or 1130798_._5_._peg_._298.

glycerol degradation I
- Glycerol [cytosol] <-> Glycerol [extracellular]. glycerol transport in/out via diffusion reversible, encoded by 1130798_._5_._peg_._1609.

citrate lyase activation
- ATP + Dephospho-CoA <-> Adenine + 2'-(5''-triphosphoribosyl)-3'-dephospho-CoA in the cytosol. ATP:3'-dephospho-CoA 5-triphosphoribosyltransferase (EC 2.4.2.52, 2.7.8.25), encoded by 1130798_._5_._peg_._1632.

Clavulanic acid biosynthesis
- L-Arginine + Glyceraldehyde3-phosphate <-> Phosphate + H+ + L-N2-(2-Carboxyethyl)arginine in the cytosol. rxn03762 (EC 2.5.1.66), encoded by 1130798_._5_._peg_._1645 or 1130798_._5_._peg_._304.

Aminobenzoate degradation
- H2O + Benzamide -> NH3 + Benzoate in the cytosol. Acylamide aminohydrolase (EC 3.5.1.4), encoded by 1130798_._5_._peg_._848.

acetyl-CoA fermentation to butanoate II
- NADP + 3-Hydroxybutanoyl-CoA <-> NADPH + 2 H+ + Acetoacetyl-CoA in the cytosol. (S)-3-Hydroxybutanoyl-CoA:NADP+ oxidoreductase (EC 1.1.1.157, 1.1.1.36), encoded by 1130798_._5_._peg_._843.

Synthesis and degradation of ketone bodies
- H2O + Acetyl-CoA + Acetoacetyl-CoA -> CoA + H+ + HMG-CoA in the cytosol. acetyl-CoA:acetoacetyl-CoA C-acetyltransferase (thioester-hydrolysing, carboxymethyl-forming) (EC 2.3.3.10, 4.1.3.5), encoded by 1130798_._5_._peg_._1040.

1,3-propanediol biosynthesis (engineered)
- D-Glucose [extracellular] + H+ [extracellular] <-> D-Glucose [cytosol] + H+ [cytosol]. D-glucose transport in via proton symport, encoded by 1130798_._5_._peg_._200 or 1130798_._5_._peg_._2061.

Ether lipid metabolism
- CMP + 2 H+ + Plasmenylethanolamine <-> CDPethanolamine + 1-Alkenyl-2-acylglycerol in the cytosol. rxn07261 (EC 2.7.8.1), encoded by 1130798_._5_._peg_._63.
- CDPethanolamine + 1-Alkyl-2-acylglycerol <-> CMP + 2 H+ + 1-Alkyl-2-acylglycerophosphoethanolamine in the cytosol. CDPethanolamine:1-alkyl-2-acylglycerol ethanolaminephosphotransferase (EC 2.7.8.1), encoded by 1130798_._5_._peg_._63.

Lipoic acid metabolism
- ATP + Lipoate <-> PPi + Lipoyl-AMP in the cytosol. ATP:lipoate adenylyltransferase (EC 2.7.7.63), encoded by 1130798_._5_._peg_._594.

succinoglycan biosynthesis
- UDP-galactose + Undecaprenylphosphate <-> UMP + alpha-D-Galactosyl-diphosphoundecaprenol in the cytosol. UDP galactose:undecaprenyl-phosphate galactose phosphotransferase (EC 2.7.8.6), encoded by 1130798_._5_._peg_._1101 or 1130798_._5_._peg_._1841.

Polycyclic aromatic hydrocarbon degradation
- H2O + NAD + 1-Hydroxy-2-naphthaldehyde <-> NADH + 2 H+ + 1-Hydroxy-2-naphthoate in the cytosol. rxn03921 (EC 1.2.1.-), encoded by 1130798_._5_._peg_._951.
- H2O + NAD + o-Formylbenzoic acid <-> NADH + 2 H+ + Phthalate in the cytosol. 2-formylbenzoate:NAD+ oxidoreductase (EC 1.2.1.78), encoded by 1130798_._5_._peg_._951.

Lysine degradation
- 2-Oxo-6-aminocaproate -> H2O + H+ + delta1-Piperideine-2-carboxylate in the cytosol. 6-Amino-2-oxohexanoate cyclation, no gene assigned.
- H2O + NADP + Lysopine <-> NADPH + Pyruvate + L-Lysine + H+ in the cytosol. N2-(D-1-carboxylethyl)-L-lysine:NADP+ oxidoreductase (L-lysine-forming) (EC 1.5.1.16), encoded by 1130798_._5_._peg_._2292.

Chloroalkane and chloroalkene degradation
- NAD + trans-3-Chloro-2-propene-1-ol <-> NADH + H+ + 3-Chloroallyl aldehyde in the cytosol. trans-3-Chloro-2-propene-1-ol:NAD+ oxidoreductase (EC 1.1.1.1), encoded by 1130798_._5_._peg_._1426 or 1130798_._5_._peg_._158 or 1130798_._5_._peg_._2149 or 1130798_._5_._peg_._2203 or 1130798_._5_._peg_._680 or 1130798_._5_._peg_._916.
- NAD + cis-3-Chloro-2-propene-1-ol <-> NADH + H+ + cis-3-Chloroallyl aldehyde in the cytosol. cis-3-Chloro-2-propene-1-ol:NAD+ oxidoreductase (EC 1.1.1.1), encoded by 1130798_._5_._peg_._1426 or 1130798_._5_._peg_._158 or 1130798_._5_._peg_._2149 or 1130798_._5_._peg_._2203 or 1130798_._5_._peg_._680 or 1130798_._5_._peg_._916.

Flavone and flavonol biosynthesis
- S-Adenosyl-L-methionine + Apigenin <-> S-Adenosyl-homocysteine + H+ + Acacetin in the cytosol. S-Adenosyl-L-methionine:5,7,4'-trihydroxyflavone 4'-O-methyltransferase (EC 2.1.1.75), encoded by 1130798_._5_._peg_._1812.

rubber biosynthesis
- Isopentenyldiphosphate + Farnesyldiphosphate -> PPi + H+ + trans,trans,cis-Geranylgeranyl diphosphate in the cytosol. Farnesyl diphosphate:Isopentenyl diphosphate farnesyl cistransferase (EC 2.5.1.-), encoded by 1130798_._5_._peg_._1027.

beta-Alanine metabolism
- beta-Alanyl-CoA <-> NH3 + Acrylyl-CoA in the cytosol. beta-alanyl-CoA ammonia-lyase (acryloyl-CoA-forming) (EC 4.3.1.6), encoded by 1130798_._5_._peg_._1902.

Nitrogen metabolism
- H2O + NADP + Nitrite <-> NADPH + H+ + Nitrate in the cytosol. nitrite:NADP+ oxidoreductase (EC 1.7.1.2, 1.7.1.3), encoded by 1130798_._5_._peg_._1888.

sophoraflavanone G biosynthesis
- DMAPP + Leachianone G <-> PPi + H+ + Sophoraflavanone G in the cytosol. dimethylallyl-diphosphate:leachianone-G 2''-dimethylallyltransferase (EC 2.5.1.71), encoded by 1130798_._5_._peg_._1290.

heterolactic fermentation
- NAD + 6-Phospho-D-gluconate <-> NADH + CO2 + D-Ribulose5-phosphate in the cytosol. rxn11040 (EC 1.1.1.343, 1.1.1.44), encoded by 1130798_._5_._peg_._1995.

ATP biosynthesis
- ADP [cytosol] + Phosphate [cytosol] + 4 H+ [extracellular] <-> H2O [cytosol] + ATP [cytosol] + 3 H+ [cytosol]. F(1)-ATPase (EC 3.6.3.14, 7.1.2.2), encoded by 1130798_._5_._peg_._1639 and 1130798_._5_._peg_._1640 and 1130798_._5_._peg_._1641 and 1130798_._5_._peg_._1642 and 1130798_._5_._peg_._1643.

D-Alanine metabolism
- L-Alanine <-> D-Alanine in the cytosol. alanine racemase (EC 5.1.1.1), encoded by 1130798_._5_._peg_._313 or 1130798_._5_._peg_._1392.
- ATP + 2 D-Alanine -> ADP + Phosphate + H+ + Ala-Ala in the cytosol. D-AlanineD-Alanine ligase (ADP-forming) (EC 6.3.2.4), no gene assigned.

Lipopolysaccharide biosynthesis
- CTP + KDO -> PPi + H+ + CMP-KDO in the cytosol. CTP:3-deoxy-D-manno-octulosonate cytidylyltransferase (EC 2.7.7.38), encoded by 1130798_._5_._peg_._1026.

superpathway of methylglyoxal degradation
- D-Lactate + Ubiquinone-8 -> Pyruvate + Ubiquinol-8 in the cytosol. D-lactate dehydrogenase (EC 1.1.-.-, 1.1.2.4, 1.1.5.-), encoded by 1130798_._5_._peg_._1032 or 1130798_._5_._peg_._1033 or 1130798_._5_._peg_._558.

aerobic respiration I (cytochrome c)
- NADH + H+ + Ubiquinone-8 -> NAD + Ubiquinol-8 in the cytosol. dihydronicotinamide adenine dinucleotide-coenzyme Q reductase (EC 1.6.5.2, 1.6.5.3, 1.6.5.9), encoded by 1130798_._5_._peg_._381.

dibenzothiophene desulfurization
- H2O + 2'-Hydroxybiphenyl-2-sulfinate <-> Sulfite + 2-Biphenylol in the cytosol. 2'-hydroxybiphenyl-2-sulfinate sulfohydrolase (EC 3.13.1.3), encoded by 1130798_._5_._peg_._520.

lactose degradation II
- H2O + 3-Ketolactose <-> beta-D-Glucose + 3-Keto-beta-D-galactose in the cytosol. 3-Ketolactose galactohydrolase (EC 3.2.1.23), encoded by 1130798_._5_._peg_._1526 or 1130798_._5_._peg_._1597.

Toluene degradation
- NAD + (Hydroxymethylphenyl)succinyl-CoA <-> NADH + H+ + Benzoylsuccinyl-CoA in the cytosol. (3S)-3-Hydroxyacyl-CoA:NAD+ oxidoreductase (EC 1.1.1.35), encoded by 1130798_._5_._peg_._843.

Carotenoid biosynthesis
- Violaxanthin <-> Neoxanthin in the cytosol. violaxanthin-neoxanthin isomerase (epoxide-opening) (EC 5.3.99.9), encoded by 1130798_._5_._peg_._1401 or 1130798_._5_._peg_._1787.
- 9'-cis-Neoxanthin <-> 9-cis-Violaxanthin in the cytosol. violaxanthin-neoxanthin isomerase (epoxide-opening) (EC 5.3.99.9), encoded by 1130798_._5_._peg_._1401 or 1130798_._5_._peg_._1787.

Cyanoamino acid metabolism
- (Z)-Phenylacetaldehyde oxime <-> H2O + Benzyl cyanide in the cytosol. (Z)-phenylacetaldehyde-oxime hydro-lyase (EC 4.99.1.7), encoded by 1130798_._5_._peg_._313.

Metabolism of xenobiotics by cytochrome P450
- NADH + H+ + Chloral hydrate <-> H2O + NAD + Trichloroethanol in the cytosol. Trichloroethanol:NAD+ oxidoreductase (EC 1.1.1.1), encoded by 1130798_._5_._peg_._1426 or 1130798_._5_._peg_._158 or 1130798_._5_._peg_._2149 or 1130798_._5_._peg_._2203 or 1130798_._5_._peg_._680 or 1130798_._5_._peg_._916.

Glycosphingolipid biosynthesis - ganglio series
- CMP-N-acetylneuraminate + GM3 <-> CMP + H+ + GD3 in the cytosol. CMP-N-acetylneuraminate:alpha-N-acetylneuraminyl-2,3-beta-D-galactoside alpha-2,8-N-acetylneuraminyltransferase (EC 2.4.99.8), encoded by 1130798_._5_._peg_._1316.
- H2O + GM1 <-> Galactose + GM2 in the cytosol. D-Galactosyl-N-acetyl-D-galactosaminyl-(N-acetylneuraminyl)-D- galactosyl-D-glucosylceramide galactohydrolase (EC 3.2.1.23), encoded by 1130798_._5_._peg_._1526 or 1130798_._5_._peg_._1597.

Zeatin biosynthesis
- ATP + DMAPP <-> PPi + H+ + Isopentenyl-ATP in the cytosol. 2-Isopentenyl-diphosphate:ATP delta2-isopentenyltransferase (EC 2.5.1.-, 2.5.1.112), encoded by 1130798_._5_._peg_._1218.
- ADP + DMAPP <-> PPi + H+ + Isopentenyl-ADP in the cytosol. 2-Isopentenyl-diphosphate:ADP delta2-isopentenyltransferase (EC 2.5.1.-, 2.5.1.112), encoded by 1130798_._5_._peg_._1218.

L-lysine biosynthesis V
- NADPH + H+ + N2-Acetyl-L-aminoadipyl-delta-phosphate -> NADP + Phosphate + N2-Acetyl-L-aminoadipate semialdehyde in the cytosol. rxn04658 (EC 1.2.1.-), encoded by 1130798_._5_._peg_._951.

Sesquiterpenoid and triterpenoid biosynthesis
- Farnesyldiphosphate <-> PPi + H+ + alpha-Farnesene in the cytosol. (2E,6E)-farnesyl-diphosphate lyase [(3E,6E)-alpha-farnesene-forming] (EC 4.2.3.46), encoded by 1130798_._5_._peg_._612.

Drug metabolism - other enzymes
- PRPP + 5-FU <-> PPi + 5-Fluorouridine monophosphate in the cytosol. 5-fluorouridine monophosphate:diphosphate phospho-alpha-D-ribosyl-transferase (EC 2.4.2.10), encoded by 1130798_._5_._peg_._1795.
- H2O + H+ + 5'-Deoxy-5-fluorocytidine <-> NH3 + Doxifluridine in the cytosol. 5'-deoxy-5-fluorocytidine aminohydrolase (EC 3.5.4.5), encoded by 1130798_._5_._peg_._1313.

Styrene degradation
- H2O + Acrylamide -> NH3 + Acrylate in the cytosol. AMID5 (EC 3.5.1.4), encoded by 1130798_._5_._peg_._848.

C5-Branched dibasic acid metabolism
- CO2 + 2-Oxobutyrate <-> H+ + Methyloxaloacetate in the cytosol. methyloxaloacetate carboxy-lyase (2-oxobutanoate-forming) (EC 4.1.1.3), encoded by 1130798_._5_._peg_._417.

Tyrosine metabolism
- O2 + 2 p-hydroxyphenylpyruvate <-> 2 CO2 + 2 4-Hydroxyphenylacetate in the cytosol. 4-Hydroxyphenylpyruvate:oxygen oxidoreductase (decarboxylating) (EC 1.2.3.13), encoded by 1130798_._5_._peg_._988.
- NAD + 3,4-Dihydroxyphenylethyleneglycol <-> NADH + H+ + 3,4-Dihydroxymandelaldehyde in the cytosol. 3,4-Dihydroxyphenylethyleneglycol:NAD+ oxidoreductase (EC 1.1.1.1), encoded by 1130798_._5_._peg_._1426 or 1130798_._5_._peg_._158 or 1130798_._5_._peg_._2149 or 1130798_._5_._peg_._2203 or 1130798_._5_._peg_._680 or 1130798_._5_._peg_._916.

sedoheptulose bisphosphate bypass
- ATP + Sedoheptulose7-phosphate <-> ADP + H+ + Sedoheptulose 1,7-bisphosphate in the cytosol. ATP:Sedoheptulose 7-phosphate 1-phosphotransferase (EC 2.7.1.11), encoded by 1130798_._5_._peg_._1199 or 1130798_._5_._peg_._2198.

pentose phosphate pathway (oxidative branch) I
- NADP + D-glucose-6-phosphate <-> NADPH + H+ + 6-phospho-D-glucono-1-5-lactone in the cytosol. D-glucose-6-phosphate:NADP+ 1-oxidoreductase (EC 1.1.1.363, 1.1.1.49), encoded by 1130798_._5_._peg_._2009.

2'-deoxymugineic acid phytosiderophore biosynthesis
- 3 S-Adenosyl-L-methionine <-> 4 H+ + 3 5-Methylthioadenosine + Nicotianamine in the cytosol. S-adenosyl-L-methionine:S-adenosyl-L-methionine 3-amino-3-carboxypropyltransferase (EC 2.5.1.43), encoded by 1130798_._5_._peg_._1302.

superpathway of pentose and pentitol degradation
- D-Arabinonate <-> H2O + 2-Dehydro-3-deoxy-D-xylonate in the cytosol. D-Arabinonate hydro-lyase (EC 4.2.1.5), encoded by 1130798_._5_._peg_._1049.

L-leucine degradation I
- NAD + CoA + 4MOP -> NADH + CO2 + Isovaleryl-CoA in the cytosol. 4-methyl-2-oxopentanoate:NAD+ oxidoreductase (CoA-mehtylpropanoylating) (EC 1.2.1.25), no gene assigned.

glycine betaine biosynthesis IV (from glycine)
- S-Adenosyl-homocysteine + H+ + BET -> S-Adenosyl-L-methionine + Dimethylglycine in the cytosol. S-adenosyl-L-methionine:N,N-dimethylglycine N-methyltransferase (EC 2.1.1.-, 2.1.1.157, 2.1.1.161), no gene assigned.
- S-Adenosyl-homocysteine + H+ + Dimethylglycine -> S-Adenosyl-L-methionine + Sarcosine in the cytosol. S-adenosyl-L-methionine:sarcosine N-methyltransferase (EC 2.1.1.-, 2.1.1.156, 2.1.1.157), no gene assigned.

poly(ribitol phosphate) wall teichoic acid biosynthesis I (B. subtilis)
- UDP-N-acetyl-D-mannosamine + Undecaprenyl diphospho N-acetyl-glucosamine -> UDP + N-Acetyl-beta-D-mannosaminyl-1,4-N-acetyl-D- glucosaminyldiphosphoundecaprenol in the cytosol. UDP-N-acetyl-D-mannosamine:N-acetyl-beta-D-glucosaminyldiphosphoundecaprenol beta-1,4-N-acetylmannosaminyltransferase (EC 2.4.1.187), no gene assigned.

enterobacterial common antigen biosynthesis
- UDP-N-acetylglucosamine + Undecaprenylphosphate -> UMP + Undecaprenyl diphospho N-acetyl-glucosamine in the cytosol. UDP-N-acetyl-D-glucosamine:undecaprenyl-phosphate N-acetyl-D-glucosamine phosphotransferase (EC 2.7.8.33), no gene assigned.